Sulfur metabolism - Chlamydia trachomatis L2b/795
KEGG pathway ctlb00920
Organism: Chlamydia trachomatis L2b/795 (Prokaryotes > Bacteria > Chlamydiota > Chlamydia)
Projected from a reference pathway through KEGG orthologs, so not all of it need apply to this organism.
Class: Metabolism > Energy metabolism

Sulfur is an essential element for life and the metabolism of organic sulfur compounds plays an important role in the global sulfur cycle. Sulfur occurs in various oxidation states ranging from +6 in sulfate to -2 in sulfide (H2S). Sulfate reduction can occur in both an energy consuming assimilatory pathway and an energy producing dissimilatory pathway. The assimilatory pathway, which is found in a wide range of organisms, produces reduced sulfur compounds for the biosynthesis of S-containing amino acids and does not lead to direct excretion of sulfide. In the dissimilatory pathway, which is restricted to obligatory anaerobic bacterial and archaeal lineages, sulfate (or sulfur) is the terminal electron acceptor of the respiratory chain producing large quantities of inorganic sulfide. Both pathways start from the activation of sulfate by reaction with ATP to form adenylyl sulfate (APS). In the assimilatory pathway APS is converted to 3'-phosphoadenylyl sulfate (PAPS) and then reduced to sulfite, and sulfite is further reduced to sulfide by the assimilatory sulfite reductase. In the dissimilatory pathway APS is directly reduced to sulfite, and sulfite is further reduced to sulfide by the dissimilatory sulfite reductase. The capacity for oxidation of sulfur is quite widespread among bacteria and archaea, comprising phototrophs and chemolithoautotrophs. The SOX (sulfur-oxidation) system is a well-known sulfur oxidation pathway and is found in both photosynthetic and non-photosynthetic sulfur-oxidizing bacteria. Green sulfur bacteria and purple sulfur bacteria carry out anoxygenic photosynthesis with reduced sulfur compounds such as sulfide and elemental sulfur, as well as thiosulfate (in some species with the SOX system), as the electron donor for photoautotrophic growth. In some chemolithoautotrophic sulfur oxidizers (such as Thiobacillus denitrificans), it has been suggested that dissimilatory sulfur reduction enzymes operate in the reverse direction, forming a sulfur oxidation pathway from sulfite to APS and then to sulfate.

## Reactions
* Sulfite <=> Hydrogen sulfide. Hydrogen sulfide + 3 NADP+ + 3 H2O <=> Sulfite + 3 NADPH + 3 H+ (R00858, EC 1.8.1.2). Catalysed by sulfite reductase (NADPH) flavoprotein alpha-component: L2B795_00454.
* 3'-Phosphoadenylyl sulfate => Adenylyl sulfate. 3'-Phosphoadenylyl sulfate + H2O <=> Adenylyl sulfate + Orthophosphate (R00508, EC 3.1.3.7). Catalysed by 3'(2'), 5'-bisphosphate nucleotidase: L2B795_00822.
